Streptococcus pyogenes MGAS6180 SEED model (ModelSEED/ProjectNotebooks): Coenzyme A Biosynthesis
Organism: Streptococcus pyogenes MGAS6180
7 reactions and 6 genes.

reaction | equation | compartment | EC | gene rule | PMID
ATP:pantothenate 4'-phosphotransferase | ATP + PAN <-> ADP + 4-phosphopantothenate | cytosol | 2.7.1.33 | peg.1301 | -
(R)-4'-Phosphopantothenate:L-cysteine ligase | ATP + L-Cysteine + 4-phosphopantothenate -> PPi + AMP + (R)-4'-Phosphopantothenoyl-L-cysteine | cytosol | 6.3.2.5 | peg.1291 | -
N-[(R)-4'-Phosphopantothenoyl]-L-cysteine carboxy-lyase | H+ + (R)-4'-Phosphopantothenoyl-L-cysteine -> CO2 + Phosphopantetheine | cytosol | 4.1.1.36 | peg.1291 and peg.1292 | -
ATP:pantetheine-4'-phosphate adenylyltransferase | ATP + Phosphopantetheine <-> PPi + Dephospho-CoA | cytosol | 2.7.7.3 | peg.1586 | -
ATP:dephospho-CoA 3'-phosphotransferase | ATP + Dephospho-CoA -> ADP + CoA | cytosol | 2.7.1.24 | peg.635 | -
phosphopantothenate-cysteine ligase | CTP + L-Cysteine + 4-phosphopantothenate -> PPi + CMP + (R)-4'-Phosphopantothenoyl-L-cysteine | cytosol | 6.3.2.5 | peg.1291 | -
(R)-Pantoate:NADP+ 2-oxidoreductase | NADP + Pantoate <-> NADPH + H+ + 2-Dehydropantoate | cytosol | 1.1.1.169 | peg.1025 | -